Reactions with no subsystem in an organism or community that the file does not name (part 5 of 5)
Subsystem of modelTryMod (ZenglerLab/Thauera), a genome-scale metabolic model of an organism or community that the file does not name. It holds 912 reactions and 505 genes.

reaction | equation | compartment | EC | gene rule | PMID
3NTD2pp: 3-nucleotidase (UMP) (periplasm) | H2O + 3 UMP ⇌ Uridine + Phosphate | periplasm | 3.1.3.6 | TMZ1T_RS14410 | -
3NTD9pp: 3-nucleotidase (GMP) (periplasm) | H2O + Guanosine 3 phosphate ⇌ Guanosine + Phosphate | periplasm | 3.1.3.6 | TMZ1T_RS14410 | -
3NTD4pp: 3-nucleotidase (CMP) (periplasm) | H2O + 3 CMP ⇌ Cytidine + Phosphate | periplasm | 3.1.3.6 | TMZ1T_RS14410 | -
3NTD7pp: 3-nucleotidase (AMP) (periplasm) | H2O + 3 AMP ⇌ Adenosine + Phosphate | periplasm | 3.1.3.6 | TMZ1T_RS14410 | -
ADPRDP: ADPribose diphosphatase | H2O + ADPribose ⇌ 2 H+ + Alpha-D-Ribose 5-phosphate + AMP | cytosol | 3.6.1.13 | TMZ1T_RS08685 | -
RBK: Ribokinase | D-Ribose + ATP ⇌ H+ + Alpha-D-Ribose 5-phosphate + ADP | cytosol | 2.7.1.15 | - | -
UDPGALPpp: UDPgalactose pyrophosphohydrolase | H2O + UDPgalactose ⇌ Alpha-D-Galactose 1-phosphate + 2 H+ + UMP | periplasm | 3.6.1.45 | TMZ1T_RS05530 | -
UDPGPpp: UDPglucose pyrophosphohydrolase | H2O + UDPglucose ⇌ 2 H+ + D-Glucose 1-phosphate + UMP | periplasm | 3.6.1.45, 3.6.1.8, 3.6.1.9 | TMZ1T_RS05530 | -
UACGALPpp: UDP-N-acetyl-D-galactosamine pyrophosphohydrolase (periplasm) | H2O + UDP-N-acetyl-D-galactosamine ⇌ 2 H+ + N-Acetyl-D-galactosamine 1-phosphate + UMP | periplasm | 3.6.1.45 | TMZ1T_RS05530 | -
UACGAMPpp: UDP-N-acetyl-D-glucosamine pyrophosphohydrolase (periplasm) | H2O + UDP-N-acetyl-D-glucosamine ⇌ 2 H+ + N-Acetyl-D-glucosamine 1-phosphate + UMP | periplasm | 3.6.1.45 | TMZ1T_RS05530 | -
ACYP: Acylphosphatase | 3-Phospho-D-glyceroyl phosphate + H2O ⇌ H+ + 3-Phospho-D-glycerate + Phosphate | cytosol | 3.6.1.7 | TMZ1T_RS07805 | -
PGM: Phosphoglycerate mutase | D-Glycerate 2-phosphate ⇌ 3-Phospho-D-glycerate | cytosol | 5.4.2.1, 5.4.2.11, 5.4.2.12 | TMZ1T_RS00315 | -
3PGt6pp: 3 Phospho D glycerate phosphate antiporter periplasm | Phosphate [cytosol] + 3-Phospho-D-glycerate [periplasm] ⇌ 3-Phospho-D-glycerate [cytosol] + Phosphate [periplasm] | several | - | - | -
UDPGLDC: UDP-D-glucuronate decarboxylase | H+ + UDP-D-glucuronate ⇌ CO2 + UDP-D-xylose | cytosol | 4.1.1.35 | TMZ1T_RS13730 | -
ADNCYC: Adenylate cyclase | ATP ⇌ Diphosphate + CAMP | cytosol | 4.6.1.1 | (TMZ1T_RS00850) or (TMZ1T_RS17115) | -
PDE1: 3',5'-cyclic-nucleotide phosphodiesterase | H2O + CAMP → H+ + AMP | cytosol | 3.1.4.17, 3.1.4.53 | (TMZ1T_RS13660) or (TMZ1T_RS15380) or (TMZ1T_RS04510) | -
GUACYC: Guanylate cyclase | GTP ⇌ Diphosphate + 3',5'-Cyclic GMP | cytosol | 4.6.1.1, 4.6.1.2 | (TMZ1T_RS00850) or (TMZ1T_RS17115) | -
PDE4: 3',5'-cyclic-nucleotide phosphodiesterase | H2O + 3',5'-Cyclic GMP → H+ + GMP | cytosol | 3.1.4.17, 3.1.4.35 | (TMZ1T_RS13660) or (TMZ1T_RS15380) | -
UAG2EMA: UDP-N-acetyl-D-glucosamine 2-epimerase (Hydrolysis) | H2O + UDP-N-acetyl-D-glucosamine ⇌ H+ + N-Acetyl-D-mannosamine + UDP | cytosol | 3.2.1.183, 5.1.3.14, 5.1.3.7 | TMZ1T_RS18390 | -
AMANK: N-acetyl-D-mannosamine kinase | ATP + N-Acetyl-D-mannosamine → H+ + ADP + N-Acetyl-D-mannosamine 6-phosphate | cytosol | 2.7.1.60 | TMZ1T_RS03430 | -
UAG4Ei: UDP-N-acetylglucosamine 4-epimerase | UDP-N-acetyl-D-glucosamine ⇌ UDP-N-acetyl-D-galactosamine | cytosol | 5.1.3.2, 5.1.3.7 | TMZ1T_RS18390 | -
FACOAL1821: Linoleic acid:CoA ligase (AMP-forming) | ATP + CoA + Linoleic acid (all cis C18:2) n-6 ⇌ Diphosphate + AMP + Linoleic coenzyme A | cytosol | 6.2.1.3 | (TMZ1T_RS01955) or (TMZ1T_RS14720) or (TMZ1T_RS16245) or (TMZ1T_RS09600) | -
2PGLYCt6: 2 Phosphoglycolate transport inout via proton symport | H+ [extracellular space] + Aminoacetaldehyde [extracellular space] ⇌ H+ [cytosol] + 2-Phosphoglycolate [cytosol] | several | - | - | -
2PGtex: D Glycerate 2 phosphate transport via diffusion extracellular to periplasm | D-Glycerate 2-phosphate [extracellular space] ⇌ D-Glycerate 2-phosphate [periplasm] | several | - | TMZ1T_RS19740 | -
2PGt6pp: D Glycerate 2 phosphate phosphate antiporter periplasm | Phosphate [cytosol] + D-Glycerate 2-phosphate [periplasm] ⇌ D-Glycerate 2-phosphate [cytosol] + Phosphate [periplasm] | several | - | - | -
3MBtex: 3-methylbutanoic acid transport via diffusion (extracellular to periplasm) | 3-Methylbutanoic acid [extracellular space] ⇌ 3-Methylbutanoic acid [periplasm] | several | - | TMZ1T_RS16795 | -
3MBt2pp: H+/Isovalerate symport (periplasm) | H+ [periplasm] + 3-Methylbutanoic acid [periplasm] ⇌ H+ [cytosol] + 3-Methylbutanoic acid [cytosol] | several | - | TMZ1T_RS06185 | -
3MBt4pp: Na+/Isovalerate symport (periplasm) | Sodium [periplasm] + 3-Methylbutanoic acid [periplasm] ⇌ Sodium [cytosol] + 3-Methylbutanoic acid [cytosol] | several | - | TMZ1T_RS06185 | -
3PGtex: 3 Phospho D glycerate transport via diffusion extracellular to periplasm | 3-Phospho-D-glycerate [extracellular space] ⇌ 3-Phospho-D-glycerate [periplasm] | several | - | TMZ1T_RS19740 | -
3hoxpactex: 3 hydroxyphenylacetic acid transport via diffusion extracellular to periplasm | 3 Hydroxyphenylacetic acid [extracellular space] ⇌ 3 Hydroxyphenylacetic acid [periplasm] | several | - | TMZ1T_RS19740 | -
4HBALDtex: 4-hydroxybenzaldehyde transport via diffusion (extracellular to periplasm) | 4-Hydroxybenzaldehyde [extracellular space] ⇌ 4-Hydroxybenzaldehyde [periplasm] | several | - | TMZ1T_RS16795 | -
4HBALDt2pp: 4-hydroxybenzoaldehyde transport in via proton symport (periplasm) | H+ [periplasm] + 4-Hydroxybenzaldehyde [periplasm] ⇌ H+ [cytosol] + 4-Hydroxybenzaldehyde [cytosol] | several | - | - | -
4HBZtex: 4-Hydroxybenzoate transport (extracellular) | 4-Hydroxybenzoate [extracellular space] ⇌ 4-Hydroxybenzoate [periplasm] | several | - | TMZ1T_RS16795 | -
ACOAD5_1: Acyl CoA dehydrogenase dodecanoyl CoA | NAD+ + Dodecanoyl CoA n ⇌ H+ + NADH + Trans Dodec 2 enoyl CoA | cytosol | - | TMZ1T_RS01965 | -
ADMDC: Adenosylmethionine decarboxylase | H+ + S-Adenosyl-L-methionine ⇌ S-Adenosylmethioninamine + CO2 | cytosol | 4.1.1.50 | - | -
AIRC1: Phosphoribosylaminoimidazole carboxylase ATP dependent | 5-amino-1-(5-phospho-D-ribosyl)imidazole + ATP + H2O + CO2 ⇌ 2 H+ + ADP + 5-amino-1-(5-phospho-D-ribosyl)imidazole-4-carboxylate + Phosphate | cytosol | - | (TMZ1T_RS15315) and (TMZ1T_RS15320) | -
ARAB_Dt: D arabinose reversible transport | D Arabinose [extracellular space] ⇌ D Arabinose [cytosol] | several | - | - | -
DARBt2rpp: D-arabinose transport via proton symport (periplasm) | H+ [periplasm] + D Arabinose [periplasm] ⇌ H+ [cytosol] + D Arabinose [cytosol] | several | - | TMZ1T_RS13305 | -
ATPHs: ATP amine hydrolysis (spontaneous) | H+ + ATP + H2O ⇌ Ammonium + ITP | cytosol | 3.5.4.17, 3.5.4.18 | none (spontaneous) | -
BUTSabc: Butanesulfonate transport via ABC system | ATP [cytosol] + H2O [cytosol] + Butanesulfonate [extracellular space] ⇌ H+ [cytosol] + ADP [cytosol] + Phosphate [cytosol] + Butanesulfonate [cytosol] | several | - | - | -
BZtex: Benzoate transport via diffusion (extracellular to periplasm) | Benzoate [extracellular space] ⇌ Benzoate [periplasm] | several | - | TMZ1T_RS16795 | -
CITt12: Citrate transport in via Ni complex | Citrate [extracellular space] + H+ [extracellular space] + Nickel [extracellular space] ⇌ H+ [cytosol] + Nickel [cytosol] + Citrate [cytosol] | several | - | - | -
NI2t3pp: Nickle (Ni+2) transport out via proton antiport (periplasm) | Nickel [cytosol] + H+ [periplasm] → H+ [cytosol] + Nickel [periplasm] | several | - | (TMZ1T_RS06685) or (TMZ1T_RS09560) | -
CMHMI: 5 carboxymethyl 2 hydroxymuconate delta isomerase | 5-Carboxymethyl-2-hydroxymuconate ⇌ 5-Carboxy-2-oxohept-3-enedioate | cytosol | 5.3.3.10 | - | -
OPTCCL: 5 carboxy 2 oxohept 3 enedioate decarboxylation | H+ + 5-Carboxy-2-oxohept-3-enedioate ⇌ CO2 + 2-Hydroxyhepta-2-4-dienedioate | cytosol | - | TMZ1T_RS15395 | -
2HH24DDH1: 2hh24dd hydratase | H2O + 2-Hydroxyhepta-2-4-dienedioate ⇌ 2,4-Dihydroxyhept-2-enedioate | cytosol | - | TMZ1T_RS14785 | -
CO2t: CO2 transporter via diffusion | CO2 [extracellular space] ⇌ CO2 [cytosol] | several | - | none (spontaneous) | -
COAt | CoA [extracellular space] ⇌ CoA [cytosol] | several | - | - | -
CTPS1: CTP synthase NH3 | Ammonium + ATP + UTP ⇌ 2 H+ + CTP + ADP + Phosphate | cytosol | 6.3.4.2 | TMZ1T_RS08210 | -
NTPP4: Nucleoside triphosphate pyrophosphorylase (ctp) | CTP + H2O → H+ + Diphosphate + CMP | cytosol | 3.6.1.65, 3.6.1.8, 3.6.1.9 | TMZ1T_RS17715 | -
CYTDH: Cytidine hydrolase | Cytidine + H2O ⇌ D-Ribose + Cytosine | cytosol | 3.2.2.3, 3.2.2.8 | - | -
DALAt2r: D-alanine transport via proton symport | D-Alanine [extracellular space] + H+ [extracellular space] ⇌ H+ [cytosol] + D-Alanine [cytosol] | several | - | (TMZ1T_RS03750) or (TMZ1T_RS17245) | -
DAAD: D-Amino acid dehydrogenase | H2O + D-Alanine + FAD → FADH2 + Ammonium + Pyruvate | cytosol | 1.4.99.1 | (TMZ1T_RS06920) or (TMZ1T_RS19345) | -
UM4PCP: UDP-N-acetylmuramoyl-L-alanyl-D-gamma-glutamyl-meso-2,6-diaminopimelate-D-alanine L,D-carboxypeptidase | UDP-N-acetylmuramoyl-L-alanyl-D-gamma-glutamyl-meso-2,6-diaminopimelate-D-alanine + H2O ⇌ UDP-N-acetylmuramoyl-L-alanyl-D-gamma-glutamyl-meso-2,6-diaminopimelate + D-Alanine | cytosol | - | - | -
DARBtex: D-arabinose transport via diffusion (extracellular to periplasm) | D Arabinose [extracellular space] ⇌ D Arabinose [periplasm] | several | - | TMZ1T_RS19740 | -
DHNCOAT: 1,4-dihydroxy-2-napthoyl-CoA thioesterase | H2O + 1,4-dihydroxy-2-napthoyl-CoA ⇌ H+ + 1,4-Dihydroxy-2-naphthoate + CoA | cytosol | - | TMZ1T_RS03835 | -
DPPS: Decaprenyl synthase | Farnesyl diphosphate + 7 Isopentenyl diphosphate ⇌ 7 Diphosphate + All trans Decaprenyl diphosphate | cytosol | 2.5.1.91 | TMZ1T_RS10750 | -
DRIBtex: Deoxyribose transport via diffusion extracellular to periplasm | Deoxyribose [extracellular space] ⇌ Deoxyribose [periplasm] | several | - | TMZ1T_RS19740 | -
DRIBtpp: Deoxy D ribose transport via proton symport periplasm | H+ [periplasm] + Deoxyribose [periplasm] ⇌ H+ [cytosol] + Deoxyribose [cytosol] | several | - | - | -
ETHAt: Ethanolamine transport via diffusion extracellular | Ethanolamine [extracellular space] ⇌ Ethanolamine [cytosol] | several | - | - | -
ETHSabc: Ethanesulfonate transport via ABC system | ATP [cytosol] + H2O [cytosol] + Ethanesulfonate [extracellular space] ⇌ H+ [cytosol] + ADP [cytosol] + Phosphate [cytosol] + Ethanesulfonate [cytosol] | several | - | - | -
FERIRDe: Quinon:iron(III) oxidoreductase | 2 Fe3+ [extracellular space] + Ubiquinol [cytosol] ⇌ 2 Fe2+ [extracellular space] + 2 H+ [extracellular space] + Ubiquinone [cytosol] | several | - | - | -
FE2tex: Iron (II) transport via diffusion (extracellular to periplasm) | Fe2+ [extracellular space] ⇌ Fe2+ [periplasm] | several | - | TMZ1T_RS16795 | -
FE2tpp: Iron (+2) transport in via permease (no H+) | Fe2+ [periplasm] → Fe2+ [cytosol] | several | - | TMZ1T_RS05680 | -
FE2t3pp: Iron (Fe+2) transport out via proton antiport (periplasm) | H+ [periplasm] + Fe2+ [cytosol] → H+ [cytosol] + Fe2+ [periplasm] | several | - | TMZ1T_RS09560 | -
FE2Gabcpp: Iron (II) transport via ABC system (GTP) (periplasm) | Fe2+ [periplasm] + H2O [cytosol] + GTP [cytosol] ⇌ H+ [cytosol] + Phosphate [cytosol] + GDP [cytosol] + Fe2+ [cytosol] | several | - | TMZ1T_RS17575 | -
SALCHS4FER3: Salmochelin S4 Fe III reduction Fe III unloading | Reduced riboflavin + 2 Salmochelin-S4-Fe-III ⇌ 2 H+ + 2 Fe2+ + Riboflavin + 2 Salmochelin-S4 | cytosol | - | - | -
FLVR: Flavin reductase | H+ + Riboflavin + NADPH → NADP+ + Reduced riboflavin | cytosol | 1.5.1.30, 1.5.1.41 | TMZ1T_RS18060 | -
SALCHS4abcpp: Salmochelin S4 transport via ABC system periplasm | ATP [cytosol] + H2O [cytosol] + Salmochelin-S4 [cytosol] ⇌ H+ [cytosol] + ADP [cytosol] + Phosphate [cytosol] + Salmochelin-S4 [periplasm] | several | - | TMZ1T_RS03685 | -
SALCHS4tex: Salmochelin S4 transport secretion periplasm | H+ [periplasm] + Salmochelin-S4 [periplasm] ⇌ H+ [cytosol] + Salmochelin-S4 [extracellular space] | several | - | - | -
FE2abc: Iron (II) transport via ABC system | Fe2+ [extracellular space] + ATP [cytosol] + H2O [cytosol] → H+ [cytosol] + ADP [cytosol] + Phosphate [cytosol] + Fe2+ [cytosol] | several | - | TMZ1T_RS17575 | -
FOAMtex: Formamide transport via diffusion extracellular to periplasm | Formamide [extracellular space] ⇌ Formamide [periplasm] | several | - | TMZ1T_RS19740 | -
FOAMtrpp: Formamide transport | Formamide [cytosol] ⇌ Formamide [periplasm] | several | - | - | -
FOMETRi: Aminomethyltransferase | H+ + 5-Formyltetrahydrofolate ⇌ H2O + 5,10-Methenyltetrahydrofolate | cytosol | 2.1.2.10 | TMZ1T_RS03420 | -
GAPDi_nadp: Glyceraldehyde-3-phosphate dehydrogenase (NAD(P)+) (phosphorylating) | 3-Phospho-D-glyceroyl phosphate + H+ + NADPH ⇌ Glyceraldehyde 3-phosphate + Phosphate + NADP+ | cytosol | 1.2.1.13, 1.2.1.59 | TMZ1T_RS07360 | -
GGTAe2: Gamma glutamyltransferase | Reduced glutathione + H2O ⇌ L-Glutamate + Cys Gly | extracellular space | 3.4.19, 3.4.19.13 | TMZ1T_RS17460 | -
GLCtex: Glucose transport via diffusion (extracellular to periplasm) | D-Glucose [extracellular space] ⇌ D-Glucose [periplasm] | several | - | - | -
GLCDpp: Glucose dehydrogenase (ubiquinone-8 as acceptor) (periplasm) | H2O [periplasm] + Ubiquinone-8 [cytosol] + D-Glucose [periplasm] → H+ [periplasm] + D-Gluconate [periplasm] + Ubiquinol-8 [cytosol] | several | - | TMZ1T_RS08890 | -
GLCt2pp: D-glucose transport in via proton symport (periplasm) | H+ [periplasm] + D-Glucose [periplasm] → H+ [cytosol] + D-Glucose [cytosol] | several | - | TMZ1T_RS05585 | -
GTPHs: GTP amine hydrolysis (spontaneous) | H+ + H2O + GTP ⇌ XTP + Ammonium | cytosol | - | none (spontaneous) | -
H2Ot: H2O transport via diffusion | H2O [extracellular space] ⇌ H2O [cytosol] | several | - | none (spontaneous) | -
HCO3tex: Bicarbonate transport via diffusion (extracellular to periplasm) | Bicarbonate [extracellular space] ⇌ Bicarbonate [periplasm] | several | - | - | -
H2CO3_NAt_syn: Bicarbonate transport (Na/HCO3 cotransport periplasme) | Sodium [periplasm] + Bicarbonate [periplasm] ⇌ Bicarbonate [cytosol] + Sodium [cytosol] | several | - | (TMZ1T_RS03085) or (TMZ1T_RS02985) | -
MCCC: Methylcrotonoyl-CoA carboxylase | ATP + Bicarbonate + 3-Methylbut-2-enoyl-CoA ⇌ H+ + ADP + Phosphate + 3-Methylglutaconyl-CoA | cytosol | 6.4.1.4 | (TMZ1T_RS03655) and (TMZ1T_RS03645) | -
MGCH: Methylglutaconyl-CoA hydratase | H2O + 3-Methylglutaconyl-CoA ⇌ Hydroxymethylglutaryl CoA | cytosol | 4.2.1.18 | (TMZ1T_RS03650) or (TMZ1T_RS07415) | -
HEXSabc: Hexanesulfonate transport via ABC system | ATP [cytosol] + H2O [cytosol] + Hexanesulfonate [extracellular space] ⇌ H+ [cytosol] + ADP [cytosol] + Phosphate [cytosol] + Hexanesulfonate [cytosol] | several | - | - | -
HPAtex: 4-hydroxyphenylacetate transport via diffusion (extracellular to periplasm) | 4-Hydroxyphenylacetate [extracellular space] ⇌ 4-Hydroxyphenylacetate [periplasm] | several | - | TMZ1T_RS19740 | -
4HOXPACt2pp: 4 hydroxyphenylacetate transport in via proton symport periplasm | H+ [periplasm] + 4-Hydroxyphenylacetate [periplasm] ⇌ H+ [cytosol] + 4-Hydroxyphenylacetate [cytosol] | several | - | TMZ1T_RS12155 | -
HSDx: Homoserine dehydrogenase NADH irreversible | H+ + L-Aspartate 4-semialdehyde + NADH ⇌ NAD+ + L-Homoserine | cytosol | - | TMZ1T_RS12290 | -
HYPOE: Hypothetical enyme | Pyridoxamine 5'-phosphate + H2O ⇌ Pyridoxamine + Phosphate | cytosol | 3.1.3.74 | - | -
PYDXO: Pyridoxal oxidase | 0.5 O2 + Ammonium + Pyridoxal + 2 H2O ⇌ Pyridoxamine + 2 Hydrogen peroxide | cytosol | 1.4.3.5 | TMZ1T_RS17345 | -
IBTtex: Isobutyrate transport via diffusion (extracellular to periplasm) | Isobutyrate [extracellular space] ⇌ Isobutyrate [periplasm] | several | - | TMZ1T_RS16795 | -
ICITt_kt: Isocitrate transport in via proton symport | H+ [periplasm] + Isocitrate [periplasm] ⇌ H+ [cytosol] + Isocitrate [cytosol] | several | - | - | -
INS2D: Inositol 2-dehydrogenase | NAD+ + Myo-Inositol ⇌ H+ + NADH + 2-Inosose | cytosol | 1.1.1.18 | - | -
INSK: Insosine kinase | ATP + Inosine ⇌ H+ + ADP + IMP | cytosol | 2.7.1.73 | - | -
IMPC: IMP cyclohydrolase | IMP + H2O ⇌ 5-Formamido-1-(5-phospho-D-ribosyl)imidazole-4-carboxamide | cytosol | 2.1.2.3, 3.5.4.10 | TMZ1T_RS07100 | -
ISTNTabc: Isethionate transport via ABC system | ATP [cytosol] + H2O [cytosol] + Isethionate [extracellular space] ⇌ H+ [cytosol] + ADP [cytosol] + Phosphate [cytosol] + Isethionate [cytosol] | several | - | - | -
MCITD: 2-methylcitrate dehydratase | 2-Methylcitrate ⇌ Cis-2-Methylaconitate + H2O | cytosol | 4.2.1.79 | - | -
MDRPD: 5-Methylthio-5-deoxy-D-ribulose 1-phosphate dehydratase | 5-Methylthio-5-deoxy-D-ribulose 1-phosphate ⇌ H2O + 2,3-diketo-5-methylthio-1-phosphopentane | cytosol | 4.2.1.109 | - | -
METSRabc: L methionine R oxide transport via ABC system | ATP [cytosol] + H2O [cytosol] + L methionine R oxide [extracellular space] ⇌ H+ [cytosol] + ADP [cytosol] + Phosphate [cytosol] + L methionine R oxide [cytosol] | several | - | (TMZ1T_RS07120) and (TMZ1T_RS07125) and (TMZ1T_RS07130) | -
MGt5: Magnesium transport in/out via permease (no H+) | Magnesium [cytosol] ⇌ Magnesium [extracellular space] | several | - | (TMZ1T_RS10985) or (TMZ1T_RS17850) | -
MG2tex: Magnesium (Mg+2) transport via diffusion (extracellular to periplasm) | Magnesium [extracellular space] ⇌ Magnesium [periplasm] | several | - | TMZ1T_RS16795 | -
MI1PS: Myo Inositol 1 phosphate synthase | D-Glucose 6-phosphate ⇌ 1D-myo-Inositol 1-phosphate | cytosol | 5.5.1.4 | - | -
MLDEP1pp: Murein L,D-endopeptidase (murein3px3p) (periplasm) | H2O + Two disacharide linked murein units, tripeptide crosslinked tripeptide (A2pm->A2pm) (middle of chain) ⇌ Two linked disacharide tripeptide murein units (uncrosslinked, middle of chain) | periplasm | - | (TMZ1T_RS14400) or (TMZ1T_RS13325) or (TMZ1T_RS17505) or (TMZ1T_RS06050) or (TMZ1T_RS19660) or (TMZ1T_RS08420) | -
MLTGY3pp: Murein lytic transglycosylase (murein3p3p) (periplasm) | Two linked disacharide tripeptide murein units (uncrosslinked, middle of chain) → 2 N-Acetyl-D-glucosamine(anhydrous)N-Acetylmuramyl-tripeptide | periplasm | - | (TMZ1T_RS03415) or (TMZ1T_RS07910) or (TMZ1T_RS11340) or (TMZ1T_RS05320) | -
MUCCY_kt: 3 carboxy cis cis muconate cycloisomerase | H+ + Cis,cis-Butadiene-1,2,4-tricarboxylate ⇌ 4-Carboxymuconolactone | cytosol | 5.5.1.2 | - | -
CMLDC: 4 carboxymuconolactone decarboxylase | 4-Carboxymuconolactone ⇌ H+ + CO2 + 5-Oxo-4,5-dihydrofuran-2-acetate | cytosol | 4.1.1.44 | - | -
OXOAEL: 3-oxoadipate enol-lactone hydrolase | H2O + 5-Oxo-4,5-dihydrofuran-2-acetate ⇌ H+ + 3-Oxoadipate | cytosol | 3.1.1.24 | TMZ1T_RS09875 | -
M_Xylt1: M xylene outer membrane porin transport | M-Xylene [extracellular space] ⇌ M-Xylene [periplasm] | several | - | - | -
M_XYLtpp: Passive diffusion | M-Xylene [periplasm] ⇌ M-Xylene [cytosol] | several | - | - | -
MXMO: Toluene monooxygenase pWW0 | H+ + O2 + NADH + M-Xylene ⇌ NAD+ + H2O + 3-methylbenzyl alcohol | cytosol | 1.14.13.-, 1.14.13. | - | -
3MBZALDH: Benzyl alcohol dehydrogenase | NAD+ + 3-methylbenzyl alcohol ⇌ H+ + NADH + 3-Methylbenzaldehyde | cytosol | 1.1.1.21, 1.1.1.90 | - | -
3MBZDH: Benzaldehyde dehydrogenase | NAD+ + H2O + 3-Methylbenzaldehyde ⇌ 2 H+ + NADH + M-toluate | cytosol | 1.2.1.28, 1.2.1.3, 1.2.1.7 | - | -
MTOLDOX: Benzoate 1 2 dioxygenase | H+ + O2 + NADH + M-toluate ⇌ NAD+ + 1,2-Dihydroxy-3-methylcyclohexa-3,5-dienecarboxylate | cytosol | 1.14.12.-, 1.14.12.10 | (TMZ1T_RS14820) and (TMZ1T_RS14825) | -
DH3MCHCDH: 1 2 dihydrodihydroxybenzoate dehydrogenase | NAD+ + 1,2-Dihydroxy-3-methylcyclohexa-3,5-dienecarboxylate ⇌ NADH + CO2 + 3-Methylcatechol | cytosol | 1.3.1.- | TMZ1T_RS14830 | -
3MCAT23DOX: Catechol 2 3 dioxygenase m xylene | O2 + 3-Methylcatechol ⇌ H+ + 2-Hydroxy-6-keto-2,4-heptadienoate | cytosol | 1.13.11.-, 1.13.11.2, 1.13.11.39 | (TMZ1T_RS14800) or (TMZ1T_RS14880) | -
NADHDH: NADH dehydrogenase | 3 H+ [cytosol] + NADH [cytosol] + Ubiquinone [cytosol] ⇌ NAD+ [cytosol] + 2 H+ [extracellular space] + Ubiquinol [cytosol] | several | - | TMZ1T_RS08635 | -
NAt3_1: Sodium proton antiporter HNA is 11 | H+ [extracellular space] + Sodium [cytosol] ⇌ H+ [cytosol] + Sodium [extracellular space] | several | - | (TMZ1T_RS15330) or (TMZ1T_RS05375) or (TMZ1T_RS05380) or (TMZ1T_RS05385) or (TMZ1T_RS05395) or (TMZ1T_RS05400) or (TMZ1T_RS05420) | -
NH3c: Ammomnium proton dissociation | H+ + Ammonia ⇌ Ammonium | cytosol | - | none (spontaneous) | -
NH4t: Ammonia reversible transport | Ammonium [extracellular space] ⇌ Ammonium [cytosol] | several | - | (TMZ1T_RS02875) or (spontaneous) | -
NOt: NO transport (diffusion) | Nitric oxide [extracellular space] ⇌ Nitric oxide [cytosol] | several | - | - | -
NTP7: Nucleoside-triphosphatase (UTP) | UTP + H2O ⇌ H+ + Phosphate + UDP | cytosol | 3.1.3.2, 3.6.1.15, 3.6.1.39 | - | -
O2t: O2 transport diffusion | O2 [extracellular space] ⇌ O2 [cytosol] | several | - | none (spontaneous) | -
OAAtex: Oxaloacetate transport via diffusion extracellular to periplasm | Oxaloacetate [extracellular space] ⇌ Oxaloacetate [periplasm] | several | 5.3.2.2 | TMZ1T_RS19740 | -
OAAt2_2pp: Oxaloacetate transport via proton symport 2 H periplasm | 2 H+ [periplasm] + Oxaloacetate [periplasm] ⇌ 2 H+ [cytosol] + Oxaloacetate [cytosol] | several | - | - | -
OXFOtex: Oxalate:Formate antiporter (extracellular to periplasm) | Oxalate [extracellular space] ⇌ Oxalate [periplasm] | several | - | TMZ1T_RS16795 | -
PAPA160: Phosphatidate phosphatase (n-C16:0) | 1,2-dihexadecanoyl-sn-glycerol 3-phosphate + H2O ⇌ Phosphate + 1,2-Diacyl-sn-glycerol (dihexadecanoyl, n-C16:0) | cytosol | 3.1.3.4 | - | -
PIabc: Phosphate transport via ABC system | ATP [cytosol] + H2O [cytosol] + Phosphate [extracellular space] ⇌ H+ [cytosol] + ADP [cytosol] + 2 Phosphate [cytosol] | several | 3.6.3.27 | TMZ1T_RS01815 | -
PIt2r: Phosphate reversible transport via symport | H+ [extracellular space] + Phosphate [extracellular space] ⇌ H+ [cytosol] + Phosphate [cytosol] | several | - | (TMZ1T_RS08255) or (TMZ1T_RS15450) | -
PIt7: Phosphate transport in/out via three Na+ symporter | 3 Sodium [extracellular space] + Phosphate [extracellular space] ⇌ Phosphate [cytosol] + 3 Sodium [cytosol] | several | - | - | -
PNTOt2: Pantothenate reversible transport via proton symport | H+ [extracellular space] + (R)-Pantothenate [extracellular space] ⇌ H+ [cytosol] + (R)-Pantothenate [cytosol] | several | - | - | -
PYDXNtr: Pyridoxine transport via diffusion | Pyridoxine [extracellular space] ⇌ Pyridoxine [cytosol] | several | - | - | -
PYDXNO: Pyridoxine oxidase | O2 + Pyridoxine ⇌ Pyridoxal + Hydrogen peroxide | cytosol | 1.1.3.12, 1.4.3.5 | (TMZ1T_RS12250) or (TMZ1T_RS17345) | -
PYDXK: Pyridoxal kinase | ATP + Pyridoxal ⇌ H+ + Pyridoxal 5'-phosphate + ADP | cytosol | 2.7.1.35 | - | -
P_Xylt1: P xylene outer membrane porin transport | P-methyltoluene [extracellular space] ⇌ P-methyltoluene [periplasm] | several | - | - | -
P_XYLtpp: P methyltoluene passive diffusion | P-methyltoluene [periplasm] ⇌ P-methyltoluene [cytosol] | several | - | - | -
PXMO: Toluene monooxygenase pWW0 | H+ + O2 + NADH + P-methyltoluene ⇌ NAD+ + H2O + 4-methylbenzyl alcohol | cytosol | 1.14.13.-, 1.14.13. | - | -
4MBZALDH: Benzyl alcohol dehydrogenase | NAD+ + 4-methylbenzyl alcohol ⇌ H+ + NADH + P-methylbenzaldehyde | cytosol | 1.1.1.21, 1.1.1.90 | - | -
4MBZDH: Benzaldehyde dehydrogenase | NAD+ + H2O + P-methylbenzaldehyde ⇌ 2 H+ + NADH + P-toluate | cytosol | 1.2.1.28, 1.2.1.3, 1.2.1.7 | - | -
PTOLDOX: Benzoate 1 2 dioxygenase | H+ + O2 + NADH + P-toluate ⇌ NAD+ + Cis-1,2-Dihydroxy-4-methylcyclohexa-3,5-diene-1-carboxylate | cytosol | 1.14.12.-, 1.14.12.10 | (TMZ1T_RS14820) and (TMZ1T_RS14825) | -
DH4MCHCDH: 1 2 dihydrodihydroxybenzoate dehydrogenase | NAD+ + Cis-1,2-Dihydroxy-4-methylcyclohexa-3,5-diene-1-carboxylate ⇌ NADH + CO2 + 4-Methylcatechol | cytosol | 1.3.1.67 | TMZ1T_RS14830 | -
4MCAT23DOX: Catechol 2 3 dioxygenase | O2 + 4-Methylcatechol ⇌ H+ + 2-Hydroxy-5-methyl-cis,cis-muconic semialdehyde | cytosol | 1.13.11.2 | (TMZ1T_RS14800) or (TMZ1T_RS14880) | -
HMSD2: 2 Hydroxymuconate semialdehyde | NAD+ + H2O + 2-Hydroxy-5-methyl-cis,cis-muconic semialdehyde ⇌ 2 H+ + NADH + 2-Hydroxy-5-methyl-cis,cis-muconate | cytosol | 1.2.1.32, 1.2.1.85 | TMZ1T_RS14795 | -
4OT2: 4 oxalocrotonate tautomerase pXylene | 2-Hydroxy-5-methyl-cis,cis-muconate ⇌ 2-oxo-5-methyl-cis-muconate | cytosol | 5.3.2.6 | Tmz1t_3104 | -
RAFFtex: Raffinose transport transport via diffusion extracellular to periplasm | Raffinose [extracellular space] ⇌ Raffinose [periplasm] | several | - | TMZ1T_RS19740 | -
RAFHpp: Raffinose hydrolase | H2O + Raffinose ⇌ D-Fructose + Melibiose | periplasm | 3.2.1.26 | - | -
SALCHS4FEtonex: Salmochelin S4 Fe III transport via ton system extracellular | H+ [periplasm] + Salmochelin-S4-Fe-III [extracellular space] ⇌ H+ [cytosol] + Salmochelin-S4-Fe-III [periplasm] | several | - | - | -
SALCHS4FEabcpp: Salmochelin S4 Fe III transport via ABC system periplasm | ATP [cytosol] + H2O [cytosol] + Salmochelin-S4-Fe-III [periplasm] ⇌ H+ [cytosol] + ADP [cytosol] + Phosphate [cytosol] + Salmochelin-S4-Fe-III [cytosol] | several | - | - | -
SERt4: L-serine via sodium symport | Sodium [extracellular space] + L-Serine [extracellular space] ⇌ L-Serine [cytosol] + Sodium [cytosol] | several | - | TMZ1T_RS02555 | -
SERR: Serine racemase | L-Serine ⇌ D-Serine | cytosol | 5.1.1.10, 5.1.1.18 | TMZ1T_RS14600 | -
PSSA140: Phosphatidylserine syntase (n-C14:0) | L-Serine + CDP-1,2-ditetradecanoylglycerol ⇌ H+ + Phosphatidylserine (ditetradecanoyl, n-C14:0) + CMP | cytosol | - | - | -
PSSA141: Phosphatidylserine syntase (n-C14:1) | L-Serine + CDP-1,2-ditetradec-7-enoylglycerol ⇌ H+ + CMP + Phosphatidylserine (ditetradec-7-enoyl, n-C14:1) | cytosol | - | - | -
SUCD4: Succinate dehyrdogenase | FADH2 + Ubiquinone-8 ⇌ Ubiquinol-8 + FAD | cytosol | - | (TMZ1T_RS12145) and (TMZ1T_RS12135) and (TMZ1T_RS12140) and (TMZ1T_RS12150) | -
SULAabc: Sulfoacetate transport via ABC system | ATP [cytosol] + H2O [cytosol] + Sulfoacetate [extracellular space] ⇌ H+ [cytosol] + ADP [cytosol] + Phosphate [cytosol] + Sulfoacetate [cytosol] | several | - | - | -
TETtex: Tetrathionate transport via diffusion extracellular to periplasm | Tetrathionate [extracellular space] ⇌ Tetrathionate [periplasm] | several | - | TMZ1T_RS19740 | -
THD2: NAD(P) transhydrogenase | 2 H+ [extracellular space] + NADP+ [cytosol] + NADH [cytosol] ⇌ 2 H+ [cytosol] + NAD+ [cytosol] + NADPH [cytosol] | several | 1.6.1.1 | (TMZ1T_RS08165) and (TMZ1T_RS08170) | -
TMDK1: Thymidine kinase (ATP:thymidine) | Thymidine + ATP ⇌ H+ + ADP + DTMP | cytosol | 2.7.1.145, 2.7.1.21 | - | -
TOLtex: Toluene outer membrane porin transport | Toluene [extracellular space] ⇌ Toluene [periplasm] | several | - | TMZ1T_RS16795 | -
URATEt_1: Urate permease | H+ [extracellular space] + Urate [extracellular space] ⇌ H+ [cytosol] + Urate [cytosol] | several | - | TMZ1T_RS06575 | -
URIC: Uricase | O2 + 2 H2O + Urate → Hydrogen peroxide + CO2 + Allantoin | cytosol | 1.7.3.3 | (TMZ1T_RS06605) or (TMZ1T_RS06595) | -
Natex: Sodium transport via diffusion (extracellular to periplasm) | Sodium [extracellular space] ⇌ Sodium [periplasm] | several | - | TMZ1T_RS16795 | -
Kt2pp: Potassium transport in via proton symport (periplasm) | H+ [periplasm] + Potassium [periplasm] → H+ [cytosol] + Potassium [cytosol] | several | - | (TMZ1T_RS19760) or (TMZ1T_RS02770) | -
Kt3pp: Potassium transport out via proton antiport (periplasm) | H+ [periplasm] + Potassium [cytosol] → H+ [cytosol] + Potassium [periplasm] | several | - | (TMZ1T_RS04170) or (TMZ1T_RS03910) or (TMZ1T_RS04300) or (TMZ1T_RS17230) | -
Ktex: Potassium transport via diffusion (extracellular to periplasm) | Potassium [extracellular space] ⇌ Potassium [periplasm] | several | - | TMZ1T_RS16795 | -
NH4t4pp: Ammonium transport out via K+ antiport (periplasm) | Ammonium [periplasm] + Potassium [cytosol] ⇌ Ammonium [cytosol] + Potassium [periplasm] | several | - | TMZ1T_RS02205 | -
CD2t4: Cadminum transport out via antiport | Cadmium [cytosol] + Potassium [extracellular space] + H+ [extracellular space] ⇌ H+ [cytosol] + Cadmium [extracellular space] + Potassium [cytosol] | several | - | TMZ1T_RS06685 | -
CD2tex: Cadmium (Cd+2) transport via diffusion (extracellular to periplasm) | Cadmium [extracellular space] ⇌ Cadmium [periplasm] | several | - | TMZ1T_RS16795 | -
CD2tpp: Cadmium (+2) transport in via permease (no H+) | Cadmium [periplasm] → Cadmium [cytosol] | several | - | TMZ1T_RS05680 | -
CD2t3pp: Cadmium (Cd+2) transport out via proton antiport (periplasm) | Cadmium [cytosol] + H+ [periplasm] → H+ [cytosol] + Cadmium [periplasm] | several | - | (TMZ1T_RS06685) or (TMZ1T_RS09560) | -
Kt2r: Potassium reversible transport via proton symport | Potassium [extracellular space] + H+ [extracellular space] ⇌ H+ [cytosol] + Potassium [cytosol] | several | - | (TMZ1T_RS13220) or (TMZ1T_RS19755) or (TMZ1T_RS02215) or ((TMZ1T_RS02210) and (TMZ1T_RS02215)) | -
Kt3r: Potassium transport out via proton antiport | H+ [extracellular space] + Potassium [cytosol] ⇌ H+ [cytosol] + Potassium [extracellular space] | several | - | (TMZ1T_RS05375) or (TMZ1T_RS05380) or (TMZ1T_RS05385) or (TMZ1T_RS05395) or (TMZ1T_RS05400) | -
ZN2t4: Zinc transport out via antiport | Potassium [extracellular space] + Zinc [cytosol] + H+ [extracellular space] ⇌ H+ [cytosol] + Zinc [extracellular space] + Potassium [cytosol] | several | - | TMZ1T_RS06685 | -
Zn2tex: Zinc (Zn+2) transport via diffusion (extracellular to periplasm) | Zinc [extracellular space] ⇌ Zinc [periplasm] | several | - | TMZ1T_RS16795 | -
ZN2tpp: Zinc transport in via permease (no H+) | Zinc [periplasm] → Zinc [cytosol] | several | - | TMZ1T_RS05680 | -
ZN2t3pp: Zinc (Zn+2) transport out via proton antiport (periplasm) | H+ [periplasm] + Zinc [cytosol] → H+ [cytosol] + Zinc [periplasm] | several | - | (TMZ1T_RS06685) or (TMZ1T_RS09560) | -
LYStex: L-lysine transport via diffusion (extracellular to periplasm) | L-Lysine [extracellular space] ⇌ L-Lysine [periplasm] | several | - | (TMZ1T_RS00275) or (TMZ1T_RS16795) | -
LYSabcpp: L-lysine transport via ABC system (periplasm) | ATP [cytosol] + H2O [cytosol] + L-Lysine [periplasm] → H+ [cytosol] + ADP [cytosol] + Phosphate [cytosol] + L-Lysine [cytosol] | several | 3.6.3.21 | (TMZ1T_RS12205) and (TMZ1T_RS12200) and (TMZ1T_RS12195) and (TMZ1T_RS12190) | -
LYSDC: Lysine decarboxylase | H+ + L-Lysine → 1,5-Diaminopentane + CO2 | cytosol | 4.1.1.18 | TMZ1T_RS07835 | -
CADVt: Lysine/Cadaverine antiporter | L-Lysine [extracellular space] + H+ [extracellular space] + 1,5-Diaminopentane [cytosol] ⇌ H+ [cytosol] + L-Lysine [cytosol] + 1,5-Diaminopentane [extracellular space] | several | - | - | -
LYSt3pp: L-lysine transport out via proton antiport (cytoplasm to periplasm) | H+ [periplasm] + L-Lysine [cytosol] → H+ [cytosol] + L-Lysine [periplasm] | several | - | TMZ1T_RS18180 | -
LYSMO: Lysine oxygenase | O2 + L-Lysine ⇌ H+ + H2O + CO2 + 5-Aminopentanamide | cytosol | 1.13.12.2 | - | -
APENTAMAH | H2O + 5-Aminopentanamide ⇌ 5-Aminopentanoate + Ammonia | cytosol | 3.5.1.30 | - | -
LYSt3r: L lysine transport out via proton antiport reversible | H+ [extracellular space] + L-Lysine [cytosol] ⇌ H+ [cytosol] + L-Lysine [extracellular space] | several | - | TMZ1T_RS06490 | -
NTD12: 5'-nucleotidase (dIMP) | DIMP C10H12N4O7P + H2O → Phosphate + Deoxyinosine | cytosol | - | TMZ1T_RS14410 | -
DINSK: Deoxyinosine kinase | ATP + Deoxyinosine ⇌ DIMP C10H12N4O7P + ADP | cytosol | - | TMZ1T_RS13190 | -
COBALT2tex: Cobalt (Co+2) transport via diffusion (extracellular to periplasm) | Co2+ [extracellular space] ⇌ Co2+ [periplasm] | several | - | TMZ1T_RS16795 | -
COBALT2tpp: Cobalt transport in via permease (no H+) | Co2+ [periplasm] → Co2+ [cytosol] | several | - | TMZ1T_RS05680 | -
COBALT2t3pp: Cobalt (Co+2) transport out via proton antiport (periplasm) | H+ [periplasm] + Co2+ [cytosol] → H+ [cytosol] + Co2+ [periplasm] | several | - | (TMZ1T_RS06685) or (TMZ1T_RS09560) | -
COCHL: Cobaltochelatase | ATP + Co2+ + H2O + Hydrogenobyrinate a,c diamide ⇌ 2 H+ + ADP + Phosphate + Cob(II)yrinate a,c diamide | cytosol | 6.6.1.2 | (TMZ1T_RS01045) and (TMZ1T_RS01050) | -
DSCLCOCH: Sirohydrochlorin cobaltochelatase | Dihydrosirohydrochlorin + Co2+ ⇌ 2 H+ + Cobalt-precorrin-2 | cytosol | 4.99.1.3 | (TMZ1T_RS18130) or (TMZ1T_RS15925) | -
COBALTt5: Cobalt (Co+2) transport via diffusion (extracellular to cytoplasm) | Co2+ [cytosol] ⇌ Co2+ [extracellular space] | several | - | TMZ1T_RS10985 | -
PA120abcpp: Phosphatidate transport via ABC system (n-C12:0, periplasm) | ATP [cytosol] + H2O [cytosol] + 1,2-didodecanoyl-sn-glycerol 3-phosphate [cytosol] → H+ [cytosol] + ADP [cytosol] + Phosphate [cytosol] + 1,2-didodecanoyl-sn-glycerol 3-phosphate [periplasm] | several | - | (TMZ1T_RS03915) or (TMZ1T_RS00345) | -
DAGK120: Diacylglycerol kinase (n-C12:0) | ATP + 1,2-Diacyl-sn-glycerol (didodecanoyl, n-C12:0) → H+ + ADP + 1,2-didodecanoyl-sn-glycerol 3-phosphate | cytosol | - | (TMZ1T_RS18355) or (TMZ1T_RS08900) | -
PAPA120: Phosphatidate phosphatase (n-C12:0) | H2O + 1,2-didodecanoyl-sn-glycerol 3-phosphate ⇌ Phosphate + 1,2-Diacyl-sn-glycerol (didodecanoyl, n-C12:0) | cytosol | - | - | -
PA180abcpp: Phosphatidate transport via ABC system (n-C18:0, periplasm) | ATP [cytosol] + H2O [cytosol] + 1,2-dioctadecanoyl-sn-glycerol 3-phosphate [cytosol] → H+ [cytosol] + ADP [cytosol] + Phosphate [cytosol] + 1,2-dioctadecanoyl-sn-glycerol 3-phosphate [periplasm] | several | - | (TMZ1T_RS03915) or (TMZ1T_RS00345) | -
DAGK180: Diacylglycerol kinase (n-C18:0) | ATP + 1,2-Diacyl-sn-glycerol (dioctadecanoyl, n-C18:0) → H+ + ADP + 1,2-dioctadecanoyl-sn-glycerol 3-phosphate | cytosol | - | (TMZ1T_RS18355) or (TMZ1T_RS08900) | -
PAPA180: Phosphatidate phosphatase (n-C18:0) | H2O + 1,2-dioctadecanoyl-sn-glycerol 3-phosphate ⇌ Phosphate + 1,2-Diacyl-sn-glycerol (dioctadecanoyl, n-C18:0) | cytosol | - | - | -
PFK_3: Phosphofructokinase (s7p) | ATP + Sedoheptulose 7-phosphate ⇌ H+ + ADP + Sedoheptulose 1,7-bisphosphate | cytosol | 2.7.1, 2.7.1.11 | TMZ1T_RS15455 | -
SBP: Sedoheptulose-bisphosphatase | H2O + Sedoheptulose 1,7-bisphosphate ⇌ Phosphate + Sedoheptulose 7-phosphate | cytosol | 3.1.3.11, 3.1.3.37 | - | -
CRO4abcpp: Chromate transport via ABC system (periplasm) | ATP [cytosol] + H2O [cytosol] + Chromate [periplasm] ⇌ H+ [cytosol] + ADP [cytosol] + Phosphate [cytosol] + Chromate [cytosol] | several | - | (TMZ1T_RS03050) and (TMZ1T_RS03020) and (TMZ1T_RS03025) and (TMZ1T_RS03030) | -
CRO4t3: Chromate transport out via proton antiport | H+ [extracellular space] + Chromate [cytosol] ⇌ H+ [cytosol] + Chromate [extracellular space] | several | - | TMZ1T_RS02095 | -
CRO4tex: Cromate transport via diffusion (extracellular to periplasm) | Chromate [extracellular space] ⇌ Chromate [periplasm] | several | - | TMZ1T_RS16795 | -
CRO4t3pp: Chromate transport out via proton antiport (cytoplasm to periplasm) | H+ [periplasm] + Chromate [cytosol] ⇌ H+ [cytosol] + Chromate [periplasm] | several | - | - | -
GLCAASE3: Beta-glucuronidase (tryptophanyl) | H2O + Tryptophanyl-beta-D-glucuronide ⇌ H+ + L-Tryptophan + D-Glucuronate | cytosol | - | - | -
GLCURT: Glucuronosyltransferase (tryptophanyl) | L-Tryptophan + UDP-D-glucuronate ⇌ UDP + Tryptophanyl-beta-D-glucuronide | cytosol | - | - | -
NMNHYD: Nicotinamide ribonucleotide phosphohydrolase | H2O + NMN ⇌ Phosphate + N Ribosylnicotinamide | cytosol | 3.1.3.-, 3.1.3.5 | - | -
RNMK: Ribosylnicotinamide kinase | ATP + N Ribosylnicotinamide ⇌ H+ + ADP + NMN | cytosol | 2.7.1.22 | TMZ1T_RS11960 | -